One subsystem of AGORA2 Escherichia coli 94 0618, a genome-scale metabolic model of Escherichia coli 94 0618, version 2.01: 8 reactions and 7 genes.

1. (S)-3-Hydroxybutanoyl-coa[c] 3-epimerase, EC 5.1.2.3
   (S)-3-hydroxybutanoyl-CoA(4-) ⇌ (R)-3-hydroxybutanoyl-CoA(4-)  (cytosol)
   Genes: (BD84_RS02745 or BD84_RS10385) or (BD84_RS02745 or BD84_RS10385)

2. Acetyl-CoA:acetoacetyl-CoA transferase, reversible, EC 2.8.3.8
   Acetoacetyl-CoA + Acetate ⇌ Acetoacetate + Acetyl-CoA  (cytosol)
   Genes: BD84_RS14000 and BD84_RS14000

3. Acetyl-CoA:butyrate-CoA transferase, reversible, EC 2.8.3.8
   Acetate + Butanoyl-CoA ⇌ Acetyl-CoA + Butyrate  (cytosol)
   Genes: BD84_RS14000 and BD84_RS14000

4. glutaryl-CoA dehydrogenase, EC 1.3.8.6
   FAD + glutaryl-CoA(5-) + H+ → crotonoyl-CoA(4-) + CO2 + FADH2  (cytosol)

5. acyl-CoA dehydrogenase (butanoyl-CoA), EC 1.3.8.1
   crotonoyl-CoA(4-) + H+ + NADH ⇌ Butanoyl-CoA + NAD+  (cytosol)
   Genes: BD84_RS23070

6. malate decarboxylating oxidoreductase (decarboxylating), EC 1.1.1.83
   D-Malate + NAD+ → CO2 + NADH + Pyruvate  (cytosol)
   Genes: BD84_RS13465 and BD84_RS13465

7. succinate-semialdehyde dehydrogenase (NAD), reversible, EC 1.2.1.16, 1.2.1.24
   H2O + NAD+ + Succinic semialdehyde ⇌ 2 H+ + NADH + Succinate  (cytosol)
   Genes: BD84_RS15025

8. succinate-semialdehyde dehydrogenase (NADP), reversible, EC 1.2.1.16
   H2O + NADP+ + Succinic semialdehyde ⇌ 2 H+ + NADPH + Succinate  (cytosol)
   Genes: BD84_RS08825

Genes: BD84_RS02745, BD84_RS10385, BD84_RS14000, BD84_RS23070, BD84_RS13465, BD84_RS15025, BD84_RS08825

Subsystem: Butanoate metabolism